One subsystem of OptFlux repository model iJN678, a genome-scale metabolic model of Synechocystis sp. PCC 6803: 11 reactions and 10 genes.

- NAD+ + L-Homoserine <=> H+ + NADH + L-Aspartate 4-semialdehyde in the cytosplasm. homoserine dehydrogenase (NADH) (EC 1.1.1.3), encoded by sll0455.
- Pyruvate + L-Aspartate 4-semialdehyde => H+ + 2 H2O + 2,3-Dihydrodipicolinate in the cytosplasm. dihydrodipicolinate synthase (EC 4.2.1.52), encoded by slr0550.
- H+ + NADPH + 2,3-Dihydrodipicolinate => NADP+ + 2,3,4,5-Tetrahydrodipicolinate in the cytosplasm. dihydrodipicolinate reductase (NADPH) (EC 1.3.1.26), encoded by sll1058.
- H2O + 2,3,4,5-Tetrahydrodipicolinate + Succinyl-CoA => CoA + N-Succinyl-2-L-amino-6-oxoheptanedioate in the cytosplasm. tetrahydrodipicolinate succinylase (EC 2.3.1.117), no gene assigned.
- 2-Oxoglutarate + N-Succinyl-LL-2,6-diaminoheptanedioate <=> L-Glutamate + N-Succinyl-2-L-amino-6-oxoheptanedioate in the cytosplasm. succinyldiaminopimelate transaminase (EC 2.6.1.17), encoded by (sll0006) or (sll0938).
- Carbamoyl phosphate + Ornithine <=> H+ + Phosphate + L-Citrulline in the cytosplasm. ornithine carbamoyltransferase (EC 2.1.3.3), encoded by sll0902.
- H2O + N-Succinyl-LL-2,6-diaminoheptanedioate => LL-2,6-Diaminoheptanedioate + Succinate in the cytosplasm. succinyl-diaminopimelate desuccinylase (EC 3.5.1.18), no gene assigned.
- LL-2,6-Diaminoheptanedioate <=> meso-2,6-Diaminoheptanedioate in the cytosplasm. diaminopimelate epimerase (EC 5.1.1.7), encoded by slr1665.
- H+ + meso-2,6-Diaminoheptanedioate => CO2 + L-Lysine in the cytosplasm. diaminopimelate decarboxylase (EC 4.1.1.20), encoded by sll0504.
- H+ + L-Lysine => CO2 + 1,5-Diaminopentane in the cytosplasm. lysine decarboxylase (EC 4.1.1.18), encoded by sll1683.
- ATP + L-Lysine + tRNA(Lys) => Diphosphate + AMP + L-Lysine-tRNA (Lys) in the cytosplasm. Lysyl-tRNA synthetase (EC 6.1.1.6), encoded by slr1550.

Subsystem: Lysine metabolism